A KEGG organism pathway
Organism: Elizabethkingia anophelis FMS-007 (Prokaryotes > Bacteria > Bacteroidota > Elizabethkingia)
The steps and any description are KEGG's general ones. This genome's genes are matched to them by orthology.

Genes:
* M876_09520: peptidylprolyl isomerase [K03767; EC 5.2.1.8]

The pathway described above: Viral life cycle - HIV-1 - Elizabethkingia anophelis FMS-007
KEGG pathway emn03250
Class: Genetic Information Processing > Information processing in viruses
